One subsystem of modelKMX_SOD (edkerk/pcSecYeastSpecies), a genome-scale metabolic model of an organism or community that the file does not name: 21468 reactions and 269 genes (part 62 of 97).
The model file names no subsystems; reactions are grouped by the subsystem or pathway that their identifiers have in BiGG, VMH, KEGG or MetaCyc, so a group may be only a fragment of its pathway.

12542. KLMA 60553 OG M1 GOG G2 mature HDSVI Arf1p Pep12p Swa2p Chc1p Clc1p Apl4p Apl2p Apm1p Aps1p
   H2O [cytoplasm] + GTP [cytoplasm] + KLMA 60553 OG M1 GOG G2 mature[Golgi] [Golgi] => H+ [cytoplasm] + phosphate [cytoplasm] + GDP [cytoplasm] + KLMA_60553_OG_M1_GOG_G2_mature [cell envelope]

12543. KLMA 60553 OG M1 GOG G2 mature HDSVII Vps1p Chc1p Clc1p
   H2O [cytoplasm] + GTP [cytoplasm] + KLMA_60553_OG_M1_GOG_G2_mature [cell envelope] => H+ [cytoplasm] + phosphate [cytoplasm] + GDP [cytoplasm] + KLMA 60553 folding [extracellular]

12544. r_0744_2_complex_formation
   KLMA 60553 folding [extracellular] => r 0744 2 complex [cytoplasm]

12545. KLMA_60556 Signal peptidase
   H2O [cytoplasm] + KLMA 60556 translocate 3 [cytoplasm] => KLMA_60556 [endoplasmic reticulum] + KLMA_60556_sp [endoplasmic reticulum]

12546. KLMA_60556_export sp to cytosol
   KLMA_60556_sp [endoplasmic reticulum] => KLMA 60556 sp [cytoplasm]

12547. KLMA_60556_Survaliancecplx formation of misfoled protein_Yos9p_Hrd1p_Hrd3p
   8 Ubiquitin for Transfer [cytoplasm] + KLMA_60556_misf_G5 [endoplasmic reticulum] => 8 Ubiquitin [cytoplasm] + KLMA 60556 misf G6 [cytoplasm]

12548. KLMA 60556 mature LDSV Arf1p Sec3p Sec5p Sec6p Sec8p Sec10p Sec15p Exo70p Exo84p Sec4p Chc1p Clc1p
   H2O [cytoplasm] + GTP [cytoplasm] + KLMA 60556 mature[Golgi] [Golgi] => H+ [cytoplasm] + phosphate [cytoplasm] + GDP [cytoplasm] + KLMA_60556_folding [cell envelope]

12549. r_1384_2_complex_formation
   KLMA_60556_folding [cell envelope] => r 1384 2 complex [cytoplasm]

12550. Importing KLMA_60557 into vm
   KLMA 60557 peptide [cytoplasm] => KLMA_60557_peptide [vacuolar membrane]

12551. export KLMA_60557 subunit from vm
   KLMA_60557_subunit [vacuolar membrane] => KLMA 60557 subunit [cytoplasm]

12552. KLMA_60558 Signal peptidase
   H2O [cytoplasm] + KLMA 60558 translocate 3 [cytoplasm] => KLMA_60558 [endoplasmic reticulum] + KLMA_60558_sp [endoplasmic reticulum]

12553. KLMA_60558_ERNG_NG_OSTC_complex ER N-glycosylation
   3 Glucose(3)Mannose(9)GlucoseNAc(2)-PP-dolichol [endoplasmic reticulum] + KLMA_60558 [endoplasmic reticulum] => 3 dolichyl phosphate[endoplasmic reticulum] + KLMA_60558_G3M9 [endoplasmic reticulum]

12554. KLMA_60558_export sp to cytosol
   KLMA_60558_sp [endoplasmic reticulum] => KLMA 60558 sp [cytoplasm]

12555. KLMA_60558_M9_Survaliancecplx formation of misfoled protein_Yos9p_Hrd1p_Hrd3p
   8 Ubiquitin for Transfer [cytoplasm] + KLMA_60558_M9_misf_G5 [endoplasmic reticulum] => 8 Ubiquitin [cytoplasm] + KLMA 60558 M9 misf G6 [cytoplasm]

12556. KLMA 60558 M9 ERAD sec Dsk2p Rad23p Png1p Uba1p complex
   KLMA 60558 M9 misf G6 [cytoplasm] => 6 N-acetyl-alpha-D-glucosamine 1-phosphate [cytoplasm] + 21 D-mannose [endoplasmic reticulum] + KLMA 60558 misfolding [cytoplasm]

12557. KLMA 60558 M8 GNG G4 mature LDSV Arf1p Sec3p Sec5p Sec6p Sec8p Sec10p Sec15p Exo70p Exo84p Sec4p Chc1p Clc1p
   H2O [cytoplasm] + GTP [cytoplasm] + KLMA 60558 M8 GNG G4 mature[Golgi] [Golgi] => H+ [cytoplasm] + phosphate [cytoplasm] + GDP [cytoplasm] + KLMA_60558_folding [cell envelope]

12558. r_1415_13_fwd_complex_formation
   KLMA_60558_folding [cell envelope] => r 1415 13 fwd complex [cytoplasm]

12559. r_1415_13_rvs_complex_formation
   KLMA_60558_folding [cell envelope] => r 1415 13 rvs complex [cytoplasm]

12560. r_1425_9_fwd_complex_formation
   KLMA_60558_folding [cell envelope] => r 1425 9 fwd complex [cytoplasm]

12561. r_1425_9_rvs_complex_formation
   KLMA_60558_folding [cell envelope] => r 1425 9 rvs complex [cytoplasm]

12562. r_1435_13_fwd_complex_formation
   KLMA_60558_folding [cell envelope] => r 1435 13 fwd complex [cytoplasm]

12563. r_1435_13_rvs_complex_formation
   KLMA_60558_folding [cell envelope] => r 1435 13 rvs complex [cytoplasm]

12564. r_1436_13_fwd_complex_formation
   KLMA_60558_folding [cell envelope] => r 1436 13 fwd complex [cytoplasm]

12565. r_1436_13_rvs_complex_formation
   KLMA_60558_folding [cell envelope] => r 1436 13 rvs complex [cytoplasm]

12566. r_1441_13_fwd_complex_formation
   KLMA_60558_folding [cell envelope] => r 1441 13 fwd complex [cytoplasm]

12567. r_1441_13_rvs_complex_formation
   KLMA_60558_folding [cell envelope] => r 1441 13 rvs complex [cytoplasm]

12568. r_1452_9_fwd_complex_formation
   KLMA_60558_folding [cell envelope] => r 1452 9 fwd complex [cytoplasm]

12569. r_1452_9_rvs_complex_formation
   KLMA_60558_folding [cell envelope] => r 1452 9 rvs complex [cytoplasm]

12570. r_1453_12_fwd_complex_formation
   KLMA_60558_folding [cell envelope] => r 1453 12 fwd complex [cytoplasm]

12571. r_1453_12_rvs_complex_formation
   KLMA_60558_folding [cell envelope] => r 1453 12 rvs complex [cytoplasm]

12572. r_1455_8_fwd_complex_formation
   KLMA_60558_folding [cell envelope] => r 1455 8 fwd complex [cytoplasm]

12573. r_1455_8_rvs_complex_formation
   KLMA_60558_folding [cell envelope] => r 1455 8 rvs complex [cytoplasm]

12574. r_1457_8_fwd_complex_formation
   KLMA_60558_folding [cell envelope] => r 1457 8 fwd complex [cytoplasm]

12575. r_1457_8_rvs_complex_formation
   KLMA_60558_folding [cell envelope] => r 1457 8 rvs complex [cytoplasm]

12576. r_1458_12_fwd_complex_formation
   KLMA_60558_folding [cell envelope] => r 1458 12 fwd complex [cytoplasm]

12577. r_1458_12_rvs_complex_formation
   KLMA_60558_folding [cell envelope] => r 1458 12 rvs complex [cytoplasm]

12578. r_1459_13_fwd_complex_formation
   KLMA_60558_folding [cell envelope] => r 1459 13 fwd complex [cytoplasm]

12579. r_1459_13_rvs_complex_formation
   KLMA_60558_folding [cell envelope] => r 1459 13 rvs complex [cytoplasm]

12580. r_1460_13_fwd_complex_formation
   KLMA_60558_folding [cell envelope] => r 1460 13 fwd complex [cytoplasm]

12581. r_1460_13_rvs_complex_formation
   KLMA_60558_folding [cell envelope] => r 1460 13 rvs complex [cytoplasm]

12582. r_1464_13_fwd_complex_formation
   KLMA_60558_folding [cell envelope] => r 1464 13 fwd complex [cytoplasm]

12583. r_1464_13_rvs_complex_formation
   KLMA_60558_folding [cell envelope] => r 1464 13 rvs complex [cytoplasm]

12584. r_1465_12_fwd_complex_formation
   KLMA_60558_folding [cell envelope] => r 1465 12 fwd complex [cytoplasm]

12585. r_1465_12_rvs_complex_formation
   KLMA_60558_folding [cell envelope] => r 1465 12 rvs complex [cytoplasm]

12586. r_1467_9_fwd_complex_formation
   KLMA_60558_folding [cell envelope] => r 1467 9 fwd complex [cytoplasm]

12587. r_1467_9_rvs_complex_formation
   KLMA_60558_folding [cell envelope] => r 1467 9 rvs complex [cytoplasm]

12588. r_1468_12_fwd_complex_formation
   KLMA_60558_folding [cell envelope] => r 1468 12 fwd complex [cytoplasm]

12589. r_1468_12_rvs_complex_formation
   KLMA_60558_folding [cell envelope] => r 1468 12 rvs complex [cytoplasm]

12590. r_1469_12_fwd_complex_formation
   KLMA_60558_folding [cell envelope] => r 1469 12 fwd complex [cytoplasm]

12591. r_1469_12_rvs_complex_formation
   KLMA_60558_folding [cell envelope] => r 1469 12 rvs complex [cytoplasm]

12592. r_1471_13_fwd_complex_formation
   KLMA_60558_folding [cell envelope] => r 1471 13 fwd complex [cytoplasm]

12593. r_1471_13_rvs_complex_formation
   KLMA_60558_folding [cell envelope] => r 1471 13 rvs complex [cytoplasm]

12594. r_1472_13_fwd_complex_formation
   KLMA_60558_folding [cell envelope] => r 1472 13 fwd complex [cytoplasm]

12595. r_1472_13_rvs_complex_formation
   KLMA_60558_folding [cell envelope] => r 1472 13 rvs complex [cytoplasm]

12596. r_1473_12_fwd_complex_formation
   KLMA_60558_folding [cell envelope] => r 1473 12 fwd complex [cytoplasm]

12597. r_1473_12_rvs_complex_formation
   KLMA_60558_folding [cell envelope] => r 1473 12 rvs complex [cytoplasm]

12598. r_1474_12_fwd_complex_formation
   KLMA_60558_folding [cell envelope] => r 1474 12 fwd complex [cytoplasm]

12599. r_1474_12_rvs_complex_formation
   KLMA_60558_folding [cell envelope] => r 1474 12 rvs complex [cytoplasm]

12600. r_1475_12_fwd_complex_formation
   KLMA_60558_folding [cell envelope] => r 1475 12 fwd complex [cytoplasm]

12601. r_1475_12_rvs_complex_formation
   KLMA_60558_folding [cell envelope] => r 1475 12 rvs complex [cytoplasm]

12602. r_1478_17_fwd_complex_formation
   KLMA_60558_folding [cell envelope] => r 1478 17 fwd complex [cytoplasm]

12603. r_1478_17_rvs_complex_formation
   KLMA_60558_folding [cell envelope] => r 1478 17 rvs complex [cytoplasm]

12604. r_1479_13_fwd_complex_formation
   KLMA_60558_folding [cell envelope] => r 1479 13 fwd complex [cytoplasm]

12605. r_1479_13_rvs_complex_formation
   KLMA_60558_folding [cell envelope] => r 1479 13 rvs complex [cytoplasm]

12606. r_1489_13_complex_formation
   KLMA_60558_folding [cell envelope] => r 1489 13 complex [cytoplasm]

12607. r_1490_15_fwd_complex_formation
   KLMA_60558_folding [cell envelope] => r 1490 15 fwd complex [cytoplasm]

12608. KLMA_70001 Signal peptidase
   H2O [cytoplasm] + KLMA 70001 translocate 3 [cytoplasm] => KLMA_70001 [endoplasmic reticulum] + KLMA_70001_sp [endoplasmic reticulum]

12609. KLMA_70001_ERNG_NG_OSTC_complex ER N-glycosylation
   3 Glucose(3)Mannose(9)GlucoseNAc(2)-PP-dolichol [endoplasmic reticulum] + KLMA_70001 [endoplasmic reticulum] => 3 dolichyl phosphate[endoplasmic reticulum] + KLMA_70001_G3M9 [endoplasmic reticulum]

12610. KLMA_70001_export sp to cytosol
   KLMA_70001_sp [endoplasmic reticulum] => KLMA 70001 sp [cytoplasm]

12611. KLMA_70001_M9_Survaliancecplx formation of misfoled protein_Yos9p_Hrd1p_Hrd3p
   8 Ubiquitin for Transfer [cytoplasm] + KLMA_70001_M9_misf_G5 [endoplasmic reticulum] => 8 Ubiquitin [cytoplasm] + KLMA 70001 M9 misf G6 [cytoplasm]

12612. KLMA 70001 M9 ERAD sec Dsk2p Rad23p Png1p Uba1p complex
   KLMA 70001 M9 misf G6 [cytoplasm] => 6 N-acetyl-alpha-D-glucosamine 1-phosphate [cytoplasm] + 21 D-mannose [endoplasmic reticulum] + KLMA 70001 misfolding [cytoplasm]

12613. KLMA 70001 M8 GNG G4 mature LDSV Arf1p Sec3p Sec5p Sec6p Sec8p Sec10p Sec15p Exo70p Exo84p Sec4p Chc1p Clc1p
   H2O [cytoplasm] + GTP [cytoplasm] + KLMA 70001 M8 GNG G4 mature[Golgi] [Golgi] => H+ [cytoplasm] + phosphate [cytoplasm] + GDP [cytoplasm] + KLMA_70001_folding [cell envelope]

12614. r_1415_14_fwd_complex_formation
   KLMA_70001_folding [cell envelope] => r 1415 14 fwd complex [cytoplasm]

12615. r_1415_14_rvs_complex_formation
   KLMA_70001_folding [cell envelope] => r 1415 14 rvs complex [cytoplasm]

12616. r_1425_10_fwd_complex_formation
   KLMA_70001_folding [cell envelope] => r 1425 10 fwd complex [cytoplasm]

12617. r_1425_10_rvs_complex_formation
   KLMA_70001_folding [cell envelope] => r 1425 10 rvs complex [cytoplasm]

12618. r_1435_14_fwd_complex_formation
   KLMA_70001_folding [cell envelope] => r 1435 14 fwd complex [cytoplasm]

12619. r_1435_14_rvs_complex_formation
   KLMA_70001_folding [cell envelope] => r 1435 14 rvs complex [cytoplasm]

12620. r_1436_14_fwd_complex_formation
   KLMA_70001_folding [cell envelope] => r 1436 14 fwd complex [cytoplasm]

12621. r_1436_14_rvs_complex_formation
   KLMA_70001_folding [cell envelope] => r 1436 14 rvs complex [cytoplasm]

12622. r_1441_14_fwd_complex_formation
   KLMA_70001_folding [cell envelope] => r 1441 14 fwd complex [cytoplasm]

12623. r_1441_14_rvs_complex_formation
   KLMA_70001_folding [cell envelope] => r 1441 14 rvs complex [cytoplasm]

12624. r_1452_10_fwd_complex_formation
   KLMA_70001_folding [cell envelope] => r 1452 10 fwd complex [cytoplasm]

12625. r_1452_10_rvs_complex_formation
   KLMA_70001_folding [cell envelope] => r 1452 10 rvs complex [cytoplasm]

12626. r_1453_13_fwd_complex_formation
   KLMA_70001_folding [cell envelope] => r 1453 13 fwd complex [cytoplasm]

12627. r_1453_13_rvs_complex_formation
   KLMA_70001_folding [cell envelope] => r 1453 13 rvs complex [cytoplasm]

12628. r_1455_9_fwd_complex_formation
   KLMA_70001_folding [cell envelope] => r 1455 9 fwd complex [cytoplasm]

12629. r_1455_9_rvs_complex_formation
   KLMA_70001_folding [cell envelope] => r 1455 9 rvs complex [cytoplasm]

12630. r_1457_9_fwd_complex_formation
   KLMA_70001_folding [cell envelope] => r 1457 9 fwd complex [cytoplasm]

12631. r_1457_9_rvs_complex_formation
   KLMA_70001_folding [cell envelope] => r 1457 9 rvs complex [cytoplasm]

12632. r_1458_13_fwd_complex_formation
   KLMA_70001_folding [cell envelope] => r 1458 13 fwd complex [cytoplasm]

12633. r_1458_13_rvs_complex_formation
   KLMA_70001_folding [cell envelope] => r 1458 13 rvs complex [cytoplasm]

12634. r_1459_14_fwd_complex_formation
   KLMA_70001_folding [cell envelope] => r 1459 14 fwd complex [cytoplasm]

12635. r_1459_14_rvs_complex_formation
   KLMA_70001_folding [cell envelope] => r 1459 14 rvs complex [cytoplasm]

12636. r_1460_14_fwd_complex_formation
   KLMA_70001_folding [cell envelope] => r 1460 14 fwd complex [cytoplasm]

12637. r_1460_14_rvs_complex_formation
   KLMA_70001_folding [cell envelope] => r 1460 14 rvs complex [cytoplasm]

12638. r_1464_14_fwd_complex_formation
   KLMA_70001_folding [cell envelope] => r 1464 14 fwd complex [cytoplasm]

12639. r_1464_14_rvs_complex_formation
   KLMA_70001_folding [cell envelope] => r 1464 14 rvs complex [cytoplasm]

12640. r_1465_13_fwd_complex_formation
   KLMA_70001_folding [cell envelope] => r 1465 13 fwd complex [cytoplasm]

12641. r_1465_13_rvs_complex_formation
   KLMA_70001_folding [cell envelope] => r 1465 13 rvs complex [cytoplasm]

12642. r_1467_10_fwd_complex_formation
   KLMA_70001_folding [cell envelope] => r 1467 10 fwd complex [cytoplasm]

12643. r_1467_10_rvs_complex_formation
   KLMA_70001_folding [cell envelope] => r 1467 10 rvs complex [cytoplasm]

12644. r_1468_13_fwd_complex_formation
   KLMA_70001_folding [cell envelope] => r 1468 13 fwd complex [cytoplasm]

12645. r_1468_13_rvs_complex_formation
   KLMA_70001_folding [cell envelope] => r 1468 13 rvs complex [cytoplasm]

12646. r_1469_13_fwd_complex_formation
   KLMA_70001_folding [cell envelope] => r 1469 13 fwd complex [cytoplasm]

12647. r_1469_13_rvs_complex_formation
   KLMA_70001_folding [cell envelope] => r 1469 13 rvs complex [cytoplasm]

12648. r_1471_14_fwd_complex_formation
   KLMA_70001_folding [cell envelope] => r 1471 14 fwd complex [cytoplasm]

12649. r_1471_14_rvs_complex_formation
   KLMA_70001_folding [cell envelope] => r 1471 14 rvs complex [cytoplasm]

12650. r_1472_14_fwd_complex_formation
   KLMA_70001_folding [cell envelope] => r 1472 14 fwd complex [cytoplasm]

12651. r_1472_14_rvs_complex_formation
   KLMA_70001_folding [cell envelope] => r 1472 14 rvs complex [cytoplasm]

12652. r_1473_13_fwd_complex_formation
   KLMA_70001_folding [cell envelope] => r 1473 13 fwd complex [cytoplasm]

12653. r_1473_13_rvs_complex_formation
   KLMA_70001_folding [cell envelope] => r 1473 13 rvs complex [cytoplasm]

12654. r_1474_13_fwd_complex_formation
   KLMA_70001_folding [cell envelope] => r 1474 13 fwd complex [cytoplasm]

12655. r_1474_13_rvs_complex_formation
   KLMA_70001_folding [cell envelope] => r 1474 13 rvs complex [cytoplasm]

12656. r_1475_13_fwd_complex_formation
   KLMA_70001_folding [cell envelope] => r 1475 13 fwd complex [cytoplasm]

12657. r_1475_13_rvs_complex_formation
   KLMA_70001_folding [cell envelope] => r 1475 13 rvs complex [cytoplasm]

12658. r_1478_18_fwd_complex_formation
   KLMA_70001_folding [cell envelope] => r 1478 18 fwd complex [cytoplasm]

12659. r_1478_18_rvs_complex_formation
   KLMA_70001_folding [cell envelope] => r 1478 18 rvs complex [cytoplasm]

12660. r_1479_14_fwd_complex_formation
   KLMA_70001_folding [cell envelope] => r 1479 14 fwd complex [cytoplasm]

12661. r_1479_14_rvs_complex_formation
   KLMA_70001_folding [cell envelope] => r 1479 14 rvs complex [cytoplasm]

12662. r_1489_14_complex_formation
   KLMA_70001_folding [cell envelope] => r 1489 14 complex [cytoplasm]

12663. r_1490_16_fwd_complex_formation
   KLMA_70001_folding [cell envelope] => r 1490 16 fwd complex [cytoplasm]

12664. KLMA_70003 Signal peptidase
   H2O [cytoplasm] + KLMA 70003 translocate 3 [cytoplasm] => KLMA_70003 [endoplasmic reticulum] + KLMA_70003_sp [endoplasmic reticulum]

12665. KLMA_70003_OG_EROG_Pmt2p_Pmt5p_Pmt1p_Pmt6p_Pmt4p_Pmt3p_complex ER O-glycosylation
   dolichyl D-mannosyl phosphate [endoplasmic reticulum] + KLMA_70003 [endoplasmic reticulum] => dolichyl phosphate[endoplasmic reticulum] + KLMA_70003_OG_M1 [endoplasmic reticulum]

12666. KLMA_70003_OG_M1_ERNG_NG_OSTC_complex ER N-glycosylation
   2 Glucose(3)Mannose(9)GlucoseNAc(2)-PP-dolichol [endoplasmic reticulum] + KLMA_70003_OG_M1 [endoplasmic reticulum] => 2 dolichyl phosphate[endoplasmic reticulum] + KLMA_70003_OG_M1_G3M9 [endoplasmic reticulum]

12667. KLMA_70003_export sp to cytosol
   KLMA_70003_sp [endoplasmic reticulum] => KLMA 70003 sp [cytoplasm]

12668. KLMA_70003_OG_M1_M9_Survaliancecplx formation of misfoled protein_Yos9p_Hrd1p_Hrd3p
   8 Ubiquitin for Transfer [cytoplasm] + KLMA_70003_OG_M1_M9_misf_G5 [endoplasmic reticulum] => 8 Ubiquitin [cytoplasm] + KLMA 70003 OG M1 M9 misf G6 [cytoplasm]

12669. KLMA 70003 OG M1 M9 ERAD sec Dsk2p Rad23p Png1p Uba1p complex
   KLMA 70003 OG M1 M9 misf G6 [cytoplasm] => 4 N-acetyl-alpha-D-glucosamine 1-phosphate [cytoplasm] + 15 D-mannose [endoplasmic reticulum] + KLMA 70003 misfolding [cytoplasm]

12670. KLMA 70003 OG M1 M8 GNG G4 GOG G2 mature LDSV Arf1p Sec3p Sec5p Sec6p Sec8p Sec10p Sec15p Exo70p Exo84p Sec4p Chc1p Clc1p
   H2O [cytoplasm] + GTP [cytoplasm] + KLMA 70003 OG M1 M8 GNG G4 GOG G2 mature[Golgi] [Golgi] => H+ [cytoplasm] + phosphate [cytoplasm] + GDP [cytoplasm] + KLMA_70003_folding [cell envelope]

12671. r_1321_6_fwd_complex_formation
   KLMA_70003_folding [cell envelope] => r 1321 6 fwd complex [cytoplasm]

12672. r_1321_6_rvs_complex_formation
   KLMA_70003_folding [cell envelope] => r 1321 6 rvs complex [cytoplasm]

12673. r_1323_6_fwd_complex_formation
   KLMA_70003_folding [cell envelope] => r 1323 6 fwd complex [cytoplasm]

12674. r_1323_6_rvs_complex_formation
   KLMA_70003_folding [cell envelope] => r 1323 6 rvs complex [cytoplasm]

12675. r_1324_6_fwd_complex_formation
   KLMA_70003_folding [cell envelope] => r 1324 6 fwd complex [cytoplasm]

12676. r_1324_6_rvs_complex_formation
   KLMA_70003_folding [cell envelope] => r 1324 6 rvs complex [cytoplasm]

12677. r_1326_6_fwd_complex_formation
   KLMA_70003_folding [cell envelope] => r 1326 6 fwd complex [cytoplasm]

12678. r_1326_6_rvs_complex_formation
   KLMA_70003_folding [cell envelope] => r 1326 6 rvs complex [cytoplasm]

12679. r_1331_6_fwd_complex_formation
   KLMA_70003_folding [cell envelope] => r 1331 6 fwd complex [cytoplasm]

12680. r_1331_6_rvs_complex_formation
   KLMA_70003_folding [cell envelope] => r 1331 6 rvs complex [cytoplasm]

12681. r_1334_6_fwd_complex_formation
   KLMA_70003_folding [cell envelope] => r 1334 6 fwd complex [cytoplasm]

12682. r_1334_6_rvs_complex_formation
   KLMA_70003_folding [cell envelope] => r 1334 6 rvs complex [cytoplasm]

12683. r_1335_6_fwd_complex_formation
   KLMA_70003_folding [cell envelope] => r 1335 6 fwd complex [cytoplasm]

12684. r_1335_6_rvs_complex_formation
   KLMA_70003_folding [cell envelope] => r 1335 6 rvs complex [cytoplasm]

12685. r_1336_6_fwd_complex_formation
   KLMA_70003_folding [cell envelope] => r 1336 6 fwd complex [cytoplasm]

12686. r_1336_6_rvs_complex_formation
   KLMA_70003_folding [cell envelope] => r 1336 6 rvs complex [cytoplasm]

12687. r_1337_6_fwd_complex_formation
   KLMA_70003_folding [cell envelope] => r 1337 6 fwd complex [cytoplasm]

12688. r_1337_6_rvs_complex_formation
   KLMA_70003_folding [cell envelope] => r 1337 6 rvs complex [cytoplasm]

12689. r_1338_6_fwd_complex_formation
   KLMA_70003_folding [cell envelope] => r 1338 6 fwd complex [cytoplasm]

12690. r_1338_6_rvs_complex_formation
   KLMA_70003_folding [cell envelope] => r 1338 6 rvs complex [cytoplasm]

12691. r_1339_6_fwd_complex_formation
   KLMA_70003_folding [cell envelope] => r 1339 6 fwd complex [cytoplasm]

12692. r_1339_6_rvs_complex_formation
   KLMA_70003_folding [cell envelope] => r 1339 6 rvs complex [cytoplasm]

12693. r_1343_6_fwd_complex_formation
   KLMA_70003_folding [cell envelope] => r 1343 6 fwd complex [cytoplasm]

12694. r_1343_6_rvs_complex_formation
   KLMA_70003_folding [cell envelope] => r 1343 6 rvs complex [cytoplasm]

12695. r_1344_6_fwd_complex_formation
   KLMA_70003_folding [cell envelope] => r 1344 6 fwd complex [cytoplasm]

12696. r_1344_6_rvs_complex_formation
   KLMA_70003_folding [cell envelope] => r 1344 6 rvs complex [cytoplasm]

12697. r_1350_6_fwd_complex_formation
   KLMA_70003_folding [cell envelope] => r 1350 6 fwd complex [cytoplasm]

12698. r_1350_6_rvs_complex_formation
   KLMA_70003_folding [cell envelope] => r 1350 6 rvs complex [cytoplasm]

12699. r_1355_6_fwd_complex_formation
   KLMA_70003_folding [cell envelope] => r 1355 6 fwd complex [cytoplasm]

12700. r_1355_6_rvs_complex_formation
   KLMA_70003_folding [cell envelope] => r 1355 6 rvs complex [cytoplasm]

12701. r_1380_6_fwd_complex_formation
   KLMA_70003_folding [cell envelope] => r 1380 6 fwd complex [cytoplasm]

12702. r_1380_6_rvs_complex_formation
   KLMA_70003_folding [cell envelope] => r 1380 6 rvs complex [cytoplasm]

12703. r_1381_6_fwd_complex_formation
   KLMA_70003_folding [cell envelope] => r 1381 6 fwd complex [cytoplasm]

12704. r_1381_6_rvs_complex_formation
   KLMA_70003_folding [cell envelope] => r 1381 6 rvs complex [cytoplasm]

12705. r_1382_7_fwd_complex_formation
   KLMA_70003_folding [cell envelope] => r 1382 7 fwd complex [cytoplasm]

12706. r_1382_7_rvs_complex_formation
   KLMA_70003_folding [cell envelope] => r 1382 7 rvs complex [cytoplasm]

12707. r_1390_6_fwd_complex_formation
   KLMA_70003_folding [cell envelope] => r 1390 6 fwd complex [cytoplasm]

12708. r_1390_6_rvs_complex_formation
   KLMA_70003_folding [cell envelope] => r 1390 6 rvs complex [cytoplasm]

12709. r_1392_6_fwd_complex_formation
   KLMA_70003_folding [cell envelope] => r 1392 6 fwd complex [cytoplasm]

12710. r_1392_6_rvs_complex_formation
   KLMA_70003_folding [cell envelope] => r 1392 6 rvs complex [cytoplasm]

12711. r_1395_6_fwd_complex_formation
   KLMA_70003_folding [cell envelope] => r 1395 6 fwd complex [cytoplasm]

12712. r_1395_6_rvs_complex_formation
   KLMA_70003_folding [cell envelope] => r 1395 6 rvs complex [cytoplasm]

12713. r_1398_6_fwd_complex_formation
   KLMA_70003_folding [cell envelope] => r 1398 6 fwd complex [cytoplasm]

12714. r_1398_6_rvs_complex_formation
   KLMA_70003_folding [cell envelope] => r 1398 6 rvs complex [cytoplasm]

12715. r_1562_6_fwd_complex_formation
   KLMA_70003_folding [cell envelope] => r 1562 6 fwd complex [cytoplasm]

12716. r_1562_6_rvs_complex_formation
   KLMA_70003_folding [cell envelope] => r 1562 6 rvs complex [cytoplasm]

12717. r_1568_6_fwd_complex_formation
   KLMA_70003_folding [cell envelope] => r 1568 6 fwd complex [cytoplasm]

12718. r_1568_6_rvs_complex_formation
   KLMA_70003_folding [cell envelope] => r 1568 6 rvs complex [cytoplasm]

12719. r_1569_6_fwd_complex_formation
   KLMA_70003_folding [cell envelope] => r 1569 6 fwd complex [cytoplasm]

12720. r_1569_6_rvs_complex_formation
   KLMA_70003_folding [cell envelope] => r 1569 6 rvs complex [cytoplasm]

12721. KLMA_70007_Post_translation_PSTA_sec_BIP_NEFS_complex
   13 ATP [cytoplasm] + 13 H2O [cytoplasm] + KLMA 70007 translocate 3 [cytoplasm] => 13 H+ [cytoplasm] + 13 ADP [cytoplasm] + 13 phosphate [cytoplasm] + KLMA_70007 [endoplasmic reticulum]

12722. KLMA_70007_Survaliancecplx formation of misfoled protein_Yos9p_Hrd1p_Hrd3p
   8 Ubiquitin for Transfer [cytoplasm] + KLMA_70007_misf_G5 [endoplasmic reticulum] => 8 Ubiquitin [cytoplasm] + KLMA 70007 misf G6 [cytoplasm]

12723. KLMA 70007 mature LDSV Arf1p Sec3p Sec5p Sec6p Sec8p Sec10p Sec15p Exo70p Exo84p Sec4p Chc1p Clc1p
   H2O [cytoplasm] + GTP [cytoplasm] + KLMA 70007 mature[Golgi] [Golgi] => H+ [cytoplasm] + phosphate [cytoplasm] + GDP [cytoplasm] + KLMA_70007_folding [cell envelope]

12724. r_1320_2_complex_formation
   KLMA_70007_folding [cell envelope] => r 1320 2 complex [cytoplasm]

12725. r_1329_2_complex_formation
   KLMA_70007_folding [cell envelope] => r 1329 2 complex [cytoplasm]

12726. r_1351_2_complex_formation
   KLMA_70007_folding [cell envelope] => r 1351 2 complex [cytoplasm]

12727. r_1386_2_complex_formation
   KLMA_70007_folding [cell envelope] => r 1386 2 complex [cytoplasm]

12728. r_1387_2_complex_formation
   KLMA_70007_folding [cell envelope] => r 1387 2 complex [cytoplasm]

12729. KLMA_70045 Signal peptidase
   H2O [cytoplasm] + KLMA 70045 translocate 3 [cytoplasm] => KLMA_70045 [endoplasmic reticulum] + KLMA_70045_sp [endoplasmic reticulum]

12730. KLMA_70045_OG_EROG_Pmt2p_Pmt5p_Pmt1p_Pmt6p_Pmt4p_Pmt3p_complex ER O-glycosylation
   dolichyl D-mannosyl phosphate [endoplasmic reticulum] + KLMA_70045 [endoplasmic reticulum] => dolichyl phosphate[endoplasmic reticulum] + KLMA_70045_OG_M1 [endoplasmic reticulum]

12731. KLMA_70045_OG_M1_ERNG_NG_OSTC_complex ER N-glycosylation
   8 Glucose(3)Mannose(9)GlucoseNAc(2)-PP-dolichol [endoplasmic reticulum] + KLMA_70045_OG_M1 [endoplasmic reticulum] => 8 dolichyl phosphate[endoplasmic reticulum] + KLMA_70045_OG_M1_G3M9 [endoplasmic reticulum]

12732. KLMA_70045_export sp to cytosol
   KLMA_70045_sp [endoplasmic reticulum] => KLMA 70045 sp [cytoplasm]

12733. KLMA 70045 OG M1 M9 ERADM sec Sbh1p Sss1p Ssh1p Cdc48p Ubx2p Ufd1p Npl4p complex
   8 Ubiquitin for Transfer [cytoplasm] + KLMA_70045_OG_M1_M9_misf_G5 [endoplasmic reticulum] => 8 Ubiquitin [cytoplasm] + KLMA 70045 OG M1 M9 misf G6 [cytoplasm]

12734. KLMA 70045 OG M1 M9 ERAD sec Dsk2p Rad23p Png1p Uba1p complex
   KLMA 70045 OG M1 M9 misf G6 [cytoplasm] => 16 N-acetyl-alpha-D-glucosamine 1-phosphate [cytoplasm] + 57 D-mannose [endoplasmic reticulum] + KLMA 70045 misfolding [cytoplasm]

12735. KLMA 70045 OG M1 M8 GNG G4 GOG G2 mature GLER COPI formation Arf1p Gea1p Gea2p Rer1p Erd2p Cop1p Sec26p Sec27p Sec21p Ret2p Sec28p Ret3p
   2 H2O [cytoplasm] + 2 GTP [cytoplasm] + KLMA 70045 OG M1 M8 GNG G4 GOG G2 mature[Golgi] [Golgi] => 2 H+ [cytoplasm] + 2 phosphate [cytoplasm] + 2 GDP [cytoplasm] + KLMA 70045 OG M1 M8 GNG G4 GOG G2 mature COPI G1 [cytoplasm]

12736. KLMA 70045 OG M1 M8 GNG G4 GOG G2 mature GLER COPI uncoating and fission Rer1p Ret2p Cop1p Sec27p Sec21p Bet1p
   KLMA 70045 OG M1 M8 GNG G4 GOG G2 mature COPI G1 [cytoplasm] => KLMA_70045_mature [endoplasmic reticulum]

12737. KLMA_70050 Signal peptidase
   H2O [cytoplasm] + KLMA 70050 translocate 3 [cytoplasm] => KLMA_70050 [endoplasmic reticulum] + KLMA_70050_sp [endoplasmic reticulum]

12738. KLMA_70050_ERNG_NG_OSTC_complex ER N-glycosylation
   Glucose(3)Mannose(9)GlucoseNAc(2)-PP-dolichol [endoplasmic reticulum] + KLMA_70050 [endoplasmic reticulum] => dolichyl phosphate[endoplasmic reticulum] + KLMA_70050_G3M9 [endoplasmic reticulum]

12739. KLMA_70050_export sp to cytosol
   KLMA_70050_sp [endoplasmic reticulum] => KLMA 70050 sp [cytoplasm]

12740. KLMA_70050_M9_Survaliancecplx formation of misfoled protein_Yos9p_Hrd1p_Hrd3p
   8 Ubiquitin for Transfer [cytoplasm] + KLMA_70050_M9_misf_G5 [endoplasmic reticulum] => 8 Ubiquitin [cytoplasm] + KLMA 70050 M9 misf G6 [cytoplasm]

12741. KLMA 70050 M9 ERAD sec Dsk2p Rad23p Png1p Uba1p complex
   KLMA 70050 M9 misf G6 [cytoplasm] => 2 N-acetyl-alpha-D-glucosamine 1-phosphate [cytoplasm] + 7 D-mannose [endoplasmic reticulum] + KLMA 70050 misfolding [cytoplasm]

12742. KLMA 70050 M8 GNG G4 mature LDSV Arf1p Sec3p Sec5p Sec6p Sec8p Sec10p Sec15p Exo70p Exo84p Sec4p Chc1p Clc1p
   H2O [cytoplasm] + GTP [cytoplasm] + KLMA 70050 M8 GNG G4 mature[Golgi] [Golgi] => H+ [cytoplasm] + phosphate [cytoplasm] + GDP [cytoplasm] + KLMA_70050_folding [cell envelope]

12743. r_1321_13_fwd_complex_formation
   KLMA_70050_folding [cell envelope] => r 1321 13 fwd complex [cytoplasm]

12744. r_1321_13_rvs_complex_formation
   KLMA_70050_folding [cell envelope] => r 1321 13 rvs complex [cytoplasm]

12745. r_1323_13_fwd_complex_formation
   KLMA_70050_folding [cell envelope] => r 1323 13 fwd complex [cytoplasm]

12746. r_1323_13_rvs_complex_formation
   KLMA_70050_folding [cell envelope] => r 1323 13 rvs complex [cytoplasm]

12747. r_1324_13_fwd_complex_formation
   KLMA_70050_folding [cell envelope] => r 1324 13 fwd complex [cytoplasm]

12748. r_1324_13_rvs_complex_formation
   KLMA_70050_folding [cell envelope] => r 1324 13 rvs complex [cytoplasm]

12749. r_1331_13_fwd_complex_formation
   KLMA_70050_folding [cell envelope] => r 1331 13 fwd complex [cytoplasm]

12750. r_1331_13_rvs_complex_formation
   KLMA_70050_folding [cell envelope] => r 1331 13 rvs complex [cytoplasm]

12751. r_1334_13_fwd_complex_formation
   KLMA_70050_folding [cell envelope] => r 1334 13 fwd complex [cytoplasm]

12752. r_1334_13_rvs_complex_formation
   KLMA_70050_folding [cell envelope] => r 1334 13 rvs complex [cytoplasm]

12753. r_1335_13_fwd_complex_formation
   KLMA_70050_folding [cell envelope] => r 1335 13 fwd complex [cytoplasm]

12754. r_1335_13_rvs_complex_formation
   KLMA_70050_folding [cell envelope] => r 1335 13 rvs complex [cytoplasm]

12755. r_1336_13_fwd_complex_formation
   KLMA_70050_folding [cell envelope] => r 1336 13 fwd complex [cytoplasm]

12756. r_1336_13_rvs_complex_formation
   KLMA_70050_folding [cell envelope] => r 1336 13 rvs complex [cytoplasm]

12757. r_1337_13_fwd_complex_formation
   KLMA_70050_folding [cell envelope] => r 1337 13 fwd complex [cytoplasm]

12758. r_1337_13_rvs_complex_formation
   KLMA_70050_folding [cell envelope] => r 1337 13 rvs complex [cytoplasm]

12759. r_1338_13_fwd_complex_formation
   KLMA_70050_folding [cell envelope] => r 1338 13 fwd complex [cytoplasm]

12760. r_1338_13_rvs_complex_formation
   KLMA_70050_folding [cell envelope] => r 1338 13 rvs complex [cytoplasm]

12761. r_1339_13_fwd_complex_formation
   KLMA_70050_folding [cell envelope] => r 1339 13 fwd complex [cytoplasm]

12762. r_1339_13_rvs_complex_formation
   KLMA_70050_folding [cell envelope] => r 1339 13 rvs complex [cytoplasm]

12763. r_1343_13_fwd_complex_formation
   KLMA_70050_folding [cell envelope] => r 1343 13 fwd complex [cytoplasm]

12764. r_1343_13_rvs_complex_formation
   KLMA_70050_folding [cell envelope] => r 1343 13 rvs complex [cytoplasm]

12765. r_1344_13_fwd_complex_formation
   KLMA_70050_folding [cell envelope] => r 1344 13 fwd complex [cytoplasm]

12766. r_1344_13_rvs_complex_formation
   KLMA_70050_folding [cell envelope] => r 1344 13 rvs complex [cytoplasm]

12767. r_1350_13_fwd_complex_formation
   KLMA_70050_folding [cell envelope] => r 1350 13 fwd complex [cytoplasm]

12768. r_1350_13_rvs_complex_formation
   KLMA_70050_folding [cell envelope] => r 1350 13 rvs complex [cytoplasm]

12769. r_1355_13_fwd_complex_formation
   KLMA_70050_folding [cell envelope] => r 1355 13 fwd complex [cytoplasm]

12770. r_1355_13_rvs_complex_formation
   KLMA_70050_folding [cell envelope] => r 1355 13 rvs complex [cytoplasm]

12771. r_1382_14_fwd_complex_formation
   KLMA_70050_folding [cell envelope] => r 1382 14 fwd complex [cytoplasm]

12772. r_1382_14_rvs_complex_formation
   KLMA_70050_folding [cell envelope] => r 1382 14 rvs complex [cytoplasm]

12773. r_1390_13_fwd_complex_formation
   KLMA_70050_folding [cell envelope] => r 1390 13 fwd complex [cytoplasm]

12774. r_1390_13_rvs_complex_formation
   KLMA_70050_folding [cell envelope] => r 1390 13 rvs complex [cytoplasm]

12775. r_1398_13_fwd_complex_formation
   KLMA_70050_folding [cell envelope] => r 1398 13 fwd complex [cytoplasm]

12776. r_1398_13_rvs_complex_formation
   KLMA_70050_folding [cell envelope] => r 1398 13 rvs complex [cytoplasm]

12777. r_1562_13_fwd_complex_formation
   KLMA_70050_folding [cell envelope] => r 1562 13 fwd complex [cytoplasm]

12778. r_1562_13_rvs_complex_formation
   KLMA_70050_folding [cell envelope] => r 1562 13 rvs complex [cytoplasm]

12779. r_1568_13_fwd_complex_formation
   KLMA_70050_folding [cell envelope] => r 1568 13 fwd complex [cytoplasm]

12780. r_1568_13_rvs_complex_formation
   KLMA_70050_folding [cell envelope] => r 1568 13 rvs complex [cytoplasm]

12781. r_1569_13_fwd_complex_formation
   KLMA_70050_folding [cell envelope] => r 1569 13 fwd complex [cytoplasm]

12782. r_1569_13_rvs_complex_formation
   KLMA_70050_folding [cell envelope] => r 1569 13 rvs complex [cytoplasm]

12783. r_1585_13_fwd_complex_formation
   KLMA_70050_folding [cell envelope] => r 1585 13 fwd complex [cytoplasm]

12784. r_1585_13_rvs_complex_formation
   KLMA_70050_folding [cell envelope] => r 1585 13 rvs complex [cytoplasm]

12785. r_1586_13_fwd_complex_formation
   KLMA_70050_folding [cell envelope] => r 1586 13 fwd complex [cytoplasm]

12786. r_1586_13_rvs_complex_formation
   KLMA_70050_folding [cell envelope] => r 1586 13 rvs complex [cytoplasm]

12787. r_1588_13_fwd_complex_formation
   KLMA_70050_folding [cell envelope] => r 1588 13 fwd complex [cytoplasm]

12788. r_1588_13_rvs_complex_formation
   KLMA_70050_folding [cell envelope] => r 1588 13 rvs complex [cytoplasm]

12789. r_1589_13_fwd_complex_formation
   KLMA_70050_folding [cell envelope] => r 1589 13 fwd complex [cytoplasm]

12790. r_1589_13_rvs_complex_formation
   KLMA_70050_folding [cell envelope] => r 1589 13 rvs complex [cytoplasm]

12791. r_1590_13_fwd_complex_formation
   KLMA_70050_folding [cell envelope] => r 1590 13 fwd complex [cytoplasm]

12792. r_1590_13_rvs_complex_formation
   KLMA_70050_folding [cell envelope] => r 1590 13 rvs complex [cytoplasm]

12793. Importing KLMA_70077 into m
   KLMA 70077 peptide [cytoplasm] => KLMA 70077 peptide [mitochondrion]

12794. export KLMA_70077 subunit from m
   KLMA 70077 subunit [mitochondrion] => KLMA 70077 subunit [cytoplasm]

12795. KLMA_70083_Post_translation_PSTA_sec_BIP_NEFS_complex
   16 ATP [cytoplasm] + 16 H2O [cytoplasm] + KLMA 70083 translocate 3 [cytoplasm] => 16 H+ [cytoplasm] + 16 ADP [cytoplasm] + 16 phosphate [cytoplasm] + KLMA_70083 [endoplasmic reticulum]

12796. KLMA_70083_Survaliancecplx formation of misfoled protein_Yos9p_Hrd1p_Hrd3p
   8 Ubiquitin for Transfer [cytoplasm] + KLMA_70083_misf_G5 [endoplasmic reticulum] => 8 Ubiquitin [cytoplasm] + KLMA 70083 misf G6 [cytoplasm]

12797. KLMA 70083 mature LDSV Arf1p Sec3p Sec5p Sec6p Sec8p Sec10p Sec15p Exo70p Exo84p Sec4p Chc1p Clc1p
   H2O [cytoplasm] + GTP [cytoplasm] + KLMA 70083 mature[Golgi] [Golgi] => H+ [cytoplasm] + phosphate [cytoplasm] + GDP [cytoplasm] + KLMA_70083_folding [cell envelope]

12798. r_1394_4_fwd_complex_formation
   KLMA_70083_folding [cell envelope] => r 1394 4 fwd complex [cytoplasm]

12799. r_1394_4_rvs_complex_formation
   KLMA_70083_folding [cell envelope] => r 1394 4 rvs complex [cytoplasm]

12800. r_1396_1_complex_formation
   KLMA_70083_folding [cell envelope] => r 1396 1 complex [cytoplasm]

12801. r_1404_1_complex_formation
   KLMA_70083_folding [cell envelope] => r 1404 1 complex [cytoplasm]

12802. KLMA_70086 Signal peptidase
   H2O [cytoplasm] + KLMA 70086 translocate 3 [cytoplasm] => KLMA_70086 [endoplasmic reticulum] + KLMA_70086_sp [endoplasmic reticulum]

12803. KLMA_70086_ERNG_NG_OSTC_complex ER N-glycosylation
   5 Glucose(3)Mannose(9)GlucoseNAc(2)-PP-dolichol [endoplasmic reticulum] + KLMA_70086 [endoplasmic reticulum] => 5 dolichyl phosphate[endoplasmic reticulum] + KLMA_70086_G3M9 [endoplasmic reticulum]

12804. KLMA_70086_export sp to cytosol
   KLMA_70086_sp [endoplasmic reticulum] => KLMA 70086 sp [cytoplasm]

12805. KLMA_70086_M9_Survaliancecplx formation of misfoled protein_Yos9p_Hrd1p_Hrd3p
   8 Ubiquitin for Transfer [cytoplasm] + KLMA_70086_M9_misf_G5 [endoplasmic reticulum] => 8 Ubiquitin [cytoplasm] + KLMA 70086 M9 misf G6 [cytoplasm]

12806. KLMA 70086 M9 ERAD sec Dsk2p Rad23p Png1p Uba1p complex
   KLMA 70086 M9 misf G6 [cytoplasm] => 10 N-acetyl-alpha-D-glucosamine 1-phosphate [cytoplasm] + 35 D-mannose [endoplasmic reticulum] + KLMA 70086 misfolding [cytoplasm]

12807. KLMA 70086 M8 GNG G4 mature transportFromGolgiToOthercompartment
   KLMA 70086 M8 GNG G4 mature[Golgi] [Golgi] => KLMA 70086 folding [cytoplasm]

12808. KLMA_70104 Signal peptidase
   H2O [cytoplasm] + KLMA 70104 translocate 3 [cytoplasm] => KLMA_70104 [endoplasmic reticulum] + KLMA_70104_sp [endoplasmic reticulum]

12809. KLMA_70104_ERNG_NG_OSTC_complex ER N-glycosylation
   6 Glucose(3)Mannose(9)GlucoseNAc(2)-PP-dolichol [endoplasmic reticulum] + KLMA_70104 [endoplasmic reticulum] => 6 dolichyl phosphate[endoplasmic reticulum] + KLMA_70104_G3M9 [endoplasmic reticulum]

12810. KLMA_70104_export sp to cytosol
   KLMA_70104_sp [endoplasmic reticulum] => KLMA 70104 sp [cytoplasm]

12811. KLMA_70104_M9_Survaliancecplx formation of misfoled protein_Yos9p_Hrd1p_Hrd3p
   8 Ubiquitin for Transfer [cytoplasm] + KLMA_70104_M9_misf_G5 [endoplasmic reticulum] => 8 Ubiquitin [cytoplasm] + KLMA 70104 M9 misf G6 [cytoplasm]

12812. KLMA 70104 M9 ERAD sec Dsk2p Rad23p Png1p Uba1p complex
   KLMA 70104 M9 misf G6 [cytoplasm] => 12 N-acetyl-alpha-D-glucosamine 1-phosphate [cytoplasm] + 42 D-mannose [endoplasmic reticulum] + KLMA 70104 misfolding [cytoplasm]

12813. KLMA 70104 M8 GNG G4 mature LDSV Arf1p Sec3p Sec5p Sec6p Sec8p Sec10p Sec15p Exo70p Exo84p Sec4p Chc1p Clc1p
   H2O [cytoplasm] + GTP [cytoplasm] + KLMA 70104 M8 GNG G4 mature[Golgi] [Golgi] => H+ [cytoplasm] + phosphate [cytoplasm] + GDP [cytoplasm] + KLMA_70104_folding [cell envelope]

12814. r_1176_1_fwd_complex_formation
   KLMA_70104_folding [cell envelope] => r 1176 1 fwd complex [cytoplasm]

12815. r_1176_1_rvs_complex_formation
   KLMA_70104_folding [cell envelope] => r 1176 1 rvs complex [cytoplasm]

12816. KLMA_70145_Post_translation_PSTA_sec_BIP_NEFS_complex
   17 ATP [cytoplasm] + 17 H2O [cytoplasm] + KLMA 70145 translocate 3 [cytoplasm] => 17 H+ [cytoplasm] + 17 ADP [cytoplasm] + 17 phosphate [cytoplasm] + KLMA_70145 [endoplasmic reticulum]

12817. KLMA_70145_Survaliancecplx formation of misfoled protein_Yos9p_Hrd1p_Hrd3p
   8 Ubiquitin for Transfer [cytoplasm] + KLMA_70145_misf_G5 [endoplasmic reticulum] => 8 Ubiquitin [cytoplasm] + KLMA 70145 misf G6 [cytoplasm]

Subsystem: Transport